One subsystem of 1307428.4 (emmamglass/Bacterial_Pathogens_GENRE_Database), a genome-scale metabolic model of Fusobacterium nucleatum subsp. nucleatum ChDC F316: 3 reactions and 1 gene.
The model file names no subsystems; reactions are grouped by the subsystem or pathway that their identifiers have in BiGG, VMH, KEGG or MetaCyc, so a group may be only a fragment of its pathway.

1. (-)-Limonene,NADPH:oxygen oxidoreductase (6-hydroxylating), EC 1.14.13.48
   Limonene + NADPH + O2 + H+ -> (-)-trans-Carveol + H2O + NADP  (cytosol)
   Genes: ag:AAC25032

2. Carveol Dehydrogenase, EC 1.1.1.243
   NADP + (-)-trans-Carveol <-> Carvol + NADPH + H+  (cytosol)
   Genes: ag:AAC25032

3. (-)-Limonene,NADPH:oxygen oxidoreductase (7-hydroxylating), EC 1.14.13.49
   NADPH + O2 + H+ + Limonene -> Perillyl alcohol + H2O + NADP  (cytosol)
   Genes: ag:AAC25032

Subsystem: Monoterpenoid biosynthesis